A KEGG organism pathway
Organism: Alteromonas sp. B31-7 (Prokaryotes > Bacteria > other Gammaproteobacteria > Alteromonas)
Projected from a reference pathway through KEGG orthologs, so not all of it need apply to this organism.
Only part of this genome's gene assignments is listed here.

Interactions and regulation (reference wiring, genes placed by orthology):
  IUA53_16760 [acrB] binds tolC.
  lpxA activates KDO2-lipid A.

Genes:
  lpxA (IUA53_15245): UDP-N-acetylglucosamine acyltransferase [K00677; EC 2.3.1.129]
  tolC (IUA53_17010): outer membrane protein [K12340]
  IUA53_16760: efflux RND transporter permease subunit [K18138]

The pathway described above: Cationic antimicrobial peptide (CAMP) resistance - Alteromonas sp. B31-7
KEGG pathway altb01503
Class: Human Diseases > Drug resistance: antimicrobial
